One subsystem of The Consensus Genome-Scale Metabolic Model of Yeast (hongzhonglu/digital_cell_course), a genome-scale metabolic model of Saccharomyces cerevisiae S288C: 12 reactions and 11 genes.

1. aldehyde dehydrogenase (indole-3-acetaldehyde, NAD), EC 1.2.1.5
   H2O + indol-3-ylacetaldehyde + NAD => 2 H+ + indole-3-acetate + NADH  (mitochondrion)
   Genes: ALD4
   KEGG R02678; MetaNetX MNXR95744

2. aldehyde dehydrogenase (indole-3-acetaldehyde, NADP), EC 1.2.1.5
   H2O + indol-3-ylacetaldehyde + NADP(+) => 2 H+ + indole-3-acetate + NADPH  (mitochondrion)
   Genes: ALD5 or ALD4
   Evidence: PMID 9675847
   MetaNetX MNXR95746

3. indole-3-pyruvate decarboxylase, EC 4.1.1.-, 4.1.1.1, 4.1.1.43, 4.1.1.74
   H+ + indole-3-pyruvate => carbon dioxide + indol-3-ylacetaldehyde  (cytoplasm)
   Genes: PDC6 or PDC1 or PDC5
   Evidence: PMID 12902239
   KEGG R01974; MetaNetX MNXR100837

4. aldehyde dehydrogenase (indole-3-acetaldehyde, NADP), EC 1.2.1.4
   H2O + indol-3-ylacetaldehyde + NADP(+) => 2 H+ + indole-3-acetate + NADPH  (cytoplasm)
   Genes: ALD6
   MetaNetX MNXR95746

5. L-tryptophan:oxygen 2,3-oxidoreductase (decyclizing), EC 1.13.11.52
   L-tryptophan + oxygen => N-formyl-L-kynurenine  (cytoplasm)
   Genes: BNA2
   Evidence: PMID 12062417
   KEGG R00678; MetaNetX MNXR104944

6. N-formyl-L-kynurenine amidohydrolase, EC 3.5.1.9
   H2O + N-formyl-L-kynurenine => formate + H+ + L-kynurenine  (cytoplasm)
   Genes: BNA7
   Evidence: PMID 18205391
   KEGG R01959; MetaNetX MNXR99596

7. kynureninase, EC 3.7.1.3
   H2O + L-kynurenine => anthranilate + H+ + L-alanine  (cytoplasm)
   Genes: BNA5
   Evidence: PMID 12062417
   KEGG R00987; MetaNetX MNXR100946

8. kynurenine 3-monooxygenase, EC 1.14.13.9
   H+ + L-kynurenine + NADPH + oxygen => 3-hydroxy-L-kynurenine + H2O + NADP(+)  (cytoplasm)
   Genes: BNA4
   Evidence: PMID 12062417
   KEGG R01960; MetaNetX MNXR100947

9. 3-hydroxy-L-kynurenine hydrolase, EC 3.7.1.3
   3-hydroxy-L-kynurenine + H2O => 3-hydroxyanthranilate + H+ + L-alanine  (cytoplasm)
   Genes: BNA5
   KEGG R02668; MetaNetX MNXR100656
   Note: model.S(601,40) curated (PR #222)

10. 3-hydroxyanthranilate 3,4-dioxygenase, EC 1.13.11.6
   3-hydroxyanthranilate + oxygen => 2-amino-3-carboxymuconate-6-semialdehyde  (cytoplasm)
   Genes: BNA1
   Evidence: PMID 9539135
   KEGG R02665; MetaNetX MNXR94889
   Note: KEGG ID curated (PR #220) | model.S(601,42) curated (PR #222)

11. spontaneous 2-amino-3-carboxymuconate-6-semialdehyde to quinolinate
   2-amino-3-carboxymuconate-6-semialdehyde => H+ + H2O + quinolinate  (cytoplasm)
   Evidence: PMID 18205391
   KEGG R04293; MetaNetX MNXR103396
   Note: model.S(601,849) curated (PR #222)

12. spontaneous kynurenic acid to quinaldic acid
   2 H+ + NADPH + kynurenic acid => H2O + NADP(+) + quinaldic acid  (cytoplasm)
   Evidence: PMID 18205391
   KEGG R03687; MetaNetX MNXR108341
   Note: MetaNetX ID curated (PR #220) | KEGG ID curated (PR #220) | model.S(951,848) curated (PR #222) | model.S(955,848) curated (PR #222) | model.S(610,848) curated (PR #222) | model.S(601,848) curated (PR #222)

Subsystem: Tryptophan metabolism